One subsystem of AUG15_reduced_model_CF_WT_P4_Bio143 (LewisLabUCSD/iCHO3K), a genome-scale metabolic model of an organism or community that the file does not name: 180 reactions and 33 genes.

reaction | equation | compartment | EC | gene rule | PMID
Dimethylallyltranstransferase | isopentenyl diphosphate + dimethylallyl diphosphate -> diphosphate + geranyl diphosphate | cytosol | 2.5.1.1 | Fdps or Ggps1 | -
Geranyltranstransferase | isopentenyl diphosphate + geranyl diphosphate -> diphosphate + farnesyl diphosphate | cytosol | 2.5.1.10 | Ggps1 or Fdps | -
RE3372 | dimethylallyl diphosphate + farnesyl diphosphate <-> diphosphate + trans,trans,cis-geranyl-geranyl-pp | cytosol | - | - | -
farnesyltranstransferase | isopentenyl diphosphate + farnesyl diphosphate -> diphosphate + trans,trans,cis-geranyl-geranyl-pp | cytosol | 2.5.1.29 | Ggps1 | -
Hydroxymethylglutaryl CoA reductase (ir) | 2 H+ + 2 NADPH + hydroxymethylglutaryl coa c27h39n7o20p3s -> CoA + 2 NADP+ + (r)-mevalonate; 3,5-dihydroxy-3-methylvaleric acid | peroxisome | 1.1.1.34 | Hmgcr | -
mevalonate kinase (atp) | atp c10h12n5o13p3 + (r)-mevalonate; 3,5-dihydroxy-3-methylvaleric acid -> H+ + adp c10h12n5o10p2 + r 5 phosphomevalonate c6h10o7p | peroxisome | 2.7.1.36 | Mvk | -
phosphomevalonate kinase | atp c10h12n5o13p3 + r 5 phosphomevalonate c6h10o7p -> r 5 diphosphomevalonate c6h10o10p2 + adp c10h12n5o10p2 | peroxisome | 2.7.4.2 | Pmvk | -
diphosphomevalonate decarboxylase | r 5 diphosphomevalonate c6h10o10p2 + atp c10h12n5o13p3 -> co2 + isopentenyl diphosphate + adp c10h12n5o10p2 + phosphate | peroxisome | 4.1.1.33 | Mvd | -
dimethylallyltranstransferase | dimethylallyl diphosphate + isopentenyl diphosphate -> geranyl diphosphate + diphosphate | peroxisome | 2.5.1.1 | Fdps | -
geranyltranstransferase | isopentenyl diphosphate + geranyl diphosphate -> diphosphate + farnesyl diphosphate | peroxisome | 2.5.1.10 | Fdps | -
isopentenyl-diphosphate D-isomerase | isopentenyl diphosphate <-> dimethylallyl diphosphate | peroxisome | 5.3.3.2 | Idi1 or Idi2 | -
Hydroxymethylglutaryl CoA synthase (ir) | h2o + acetyl-coa + acetoacetyl-coa -> H+ + CoA + hydroxymethylglutaryl coa c27h39n7o20p3s | cytosol | - | Hmgcs1 | -
hydroxymethylglutaryl-CoA lyase | hydroxymethylglutaryl coa c27h39n7o20p3s -> acetyl-coa + acetoacetate | peroxisome | 4.1.3.4 | Hmgcl | -
acetyl-CoA C-acetyltransferase, mitochondrial | 2 acetyl-coa -> CoA + acetoacetyl-coa | peroxisome | 2.3.1.9 | Acat1 | -
(S)-3-Hydroxy-3-methylglutaryl-CoA acetoacetyl-CoA-lyase (CoA-acetylating) Synthesis and degradation of ketone bodies / Valine, leucine and isoleucine degradation / Butanoate metabolism EC:2.3.3.10 | H+ + CoA + hydroxymethylglutaryl coa c27h39n7o20p3s <-> h2o + acetyl-coa + acetoacetyl-coa | peroxisome | 2.3.3.10 | Hmgcs1 | -
(S)-2, 3-Epoxysqualene Mutase (Cyclizing, Lanosterol-Forming) | squalene 2,3-epoxide -> lanosterol | cytosol | - | Lss | -
Sterol 14Alpha-Demethylase | H+ + o2 + NADPH + lanosterol -> h2o + NADP+ + 4,4-dimethyl-14alpha-hydroxymethyl-5alpha-cholesta-8,24-dien-3beta-ol | cytosol | - | LOC100762189 | -
Sterol 14Alpha-Demethylase | H+ + o2 + NADPH + 4,4-dimethyl-14alpha-hydroxymethyl-5alpha-cholesta-8,24-dien-3beta-ol -> 2 h2o + NADP+ + 4,4-dimethyl-14alpha-formyl-5alpha-cholesta-8,24-dien-3beta-ol | cytosol | - | LOC100762189 | -
Sterol 14Alpha-Demethylase | o2 + NADPH + 4,4-dimethyl-14alpha-formyl-5alpha-cholesta-8,24-dien-3beta-ol -> h2o + formate + NADP+ + 4,4-dimethyl-5alpha-cholesta-8,14,24-trien-3beta-ol | cytosol | - | LOC100762189 | -
4, 4-Dimethyl-5A-Cholesta-8, 24-Dien-3B-Ol:NADP+ D14-Oxidoreductase | H+ + NADPH + 4,4-dimethyl-5alpha-cholesta-8,14,24-trien-3beta-ol -> NADP+ + 14-demethyllanosterol | cytosol | - | Lbr or Tm7sf2 | -
Methylsterol Monooxygenase | H+ + o2 + NADPH + 14-demethyllanosterol -> h2o + NADP+ + 4'-hydroxymethyl-4'-methyl-5'-cholesta-8,24-dien-3'-ol | cytosol | - | Msmo1 or Faxdc2 | -
Methylsterol Monooxygenase | H+ + o2 + NADPH + 4'-hydroxymethyl-4'-methyl-5'-cholesta-8,24-dien-3'-ol -> 2 h2o + NADP+ + 4'-formyl-4'-methyl-5'-cholesta-8,24-dien-3'-ol | cytosol | - | Msmo1 or Faxdc2 | -
Methylsterol Monooxygenase | H+ + o2 + NADPH + 4'-formyl-4'-methyl-5'-cholesta-8,24-dien-3'-ol -> h2o + NADP+ + 4alpha-methylzymosterol-4-carboxylate | cytosol | - | Msmo1 or Faxdc2 | -
3Beta-Hydroxysteroid-4Alpha-Carboxylate 3-Dehydrogenase (Decarboxylating) | NADP+ + 4alpha-methylzymosterol-4-carboxylate -> H+ + co2 + NADPH + 3-keto-4-methylzymosterol | cytosol | - | Nsdhl | -
3Beta-Hydroxysteroid 3-Dehydrogenase | H+ + NADPH + 3-keto-4-methylzymosterol <-> NADP+ + 4alpha-methylzymosterol | cytosol | - | Hsd17b7 | -
Methylsterol Monooxygenase | H+ + o2 + NADPH + 4alpha-methylzymosterol -> h2o + NADP+ + 4'-hydroxymethyl-5'-cholesta-8,24-dien-3'-ol | cytosol | - | Msmo1 or Faxdc2 | -
Methylsterol Monooxygenase | H+ + o2 + NADPH + 4'-hydroxymethyl-5'-cholesta-8,24-dien-3'-ol -> 2 h2o + NADP+ + 4'-formyl-5'-cholesta-8,24-dien-3'-ol | cytosol | - | Msmo1 or Faxdc2 | -
Methylsterol Monooxygenase | H+ + o2 + NADPH + 4'-formyl-5'-cholesta-8,24-dien-3'-ol -> h2o + NADP+ + 4'-carboxy-5'-cholesta-8,24-dien-3'-ol | cytosol | - | Msmo1 or Faxdc2 | -
3Beta-Hydroxysteroid-4Alpha-Carboxylate 3-Dehydrogenase (Decarboxylating) | NADP+ + 4'-carboxy-5'-cholesta-8,24-dien-3'-ol -> H+ + co2 + NADPH + 5alpha-Cholesta-8,24-dien-3-one | cytosol | - | Nsdhl | -
3Beta-Hydroxysteroid 3-Dehydrogenase | H+ + NADPH + 5alpha-Cholesta-8,24-dien-3-one -> NADP+ + zymosterol c27h44o | cytosol | - | Hsd17b7 | -
Cholestenol Delta-Isomerase | zymosterol c27h44o -> 5alpha-cholesta-7,24-dien-3beta-ol | cytosol | - | Ebp | -
HMR 1516 | H+ + o2 + NADPH + 5alpha-cholesta-7,24-dien-3beta-ol -> 2 h2o + NADP+ + 7-dehydrodesmosterol | cytosol | - | Sc5d | -
GapFill-R07507 | H+ + NADPH + 7-dehydrodesmosterol <-> NADP+ + cholesta-5,7-dien-3beta-ol | cytosol | - | Dhcr24 | -
GapFill-R07215 | H+ + o2 + NADPH + 5alpha-cholest-7-en-3beta-ol <-> 2 h2o + NADP+ + cholesta-5,7-dien-3beta-ol | cytosol | - | Sc5d | -
Cholesterol:NADP+ Delta7-Oxidoreductase | H+ + NADPH + cholesta-5,7-dien-3beta-ol -> NADP+ + chsterol c | cytosol | - | Dhcr7 | -
esterification of cholesterol to cholesterol ester within enterocytes | chsterol c + rtotalcoa c -> CoA + cholesterol ester | cytosol | - | Soat1 or Soat2 | -
sterol O-acyltransferase (acyl-Coenzyme A: cholesterol acyltransferase) 1 | chsterol c + R group 1 Coenzyme A -> CoA + cholesterol ester | cytosol | - | Soat1 or Soat2 | -
sterol O-acyltransferase (acyl-Coenzyme A: cholesterol acyltransferase) 1 | chsterol c + r group 2 coenzyme a -> CoA + cholesterol ester | cytosol | - | Soat1 or Soat2 | -
RE2410 | H+ + NADPH + 7-dehydrodesmosterol <-> NADP+ + desmosterol; 3beta-cholesta-5,24-dien-3-ol | cytosol | 1.3.1.21 | - | -
Cholesterol:NADP+ Delta24-Oxidoreductase | H+ + NADPH + desmosterol; 3beta-cholesta-5,24-dien-3-ol -> NADP+ + chsterol c | cytosol | - | Dhcr24 | -
3Beta-Hydroxysteroid-4Alpha-Carboxylate 3-Dehydrogenase (Decarboxylating) | NAD+ + 4alpha-methylzymosterol-4-carboxylate -> H+ + NADH + co2 + 3-keto-4-methylzymosterol | cytosol | - | Nsdhl | -
Cytochrome P450 Lanosterol 14-Alpha-Demethylase (NADP) | 2 H+ + 3 o2 + 3 NADPH + lanosterol -> 4 h2o + formate + 3 NADP+ + 4,4-dimethyl-5alpha-cholesta-8,14,24-trien-3beta-ol | cytosol | - | LOC100762189 | -
RE2407C | H+ + NADPH + lanosterol <-> NADP+ + 24,25-dihydrolanosterol | cytosol | - | - | -
Sterol 14Alpha-Demethylase | H+ + o2 + NADPH + 24,25-dihydrolanosterol -> h2o + NADP+ + 4,4-dimethyl-14alpha-hydroxymethyl-5alpha-cholest-8-en-3beta-ol | cytosol | - | LOC100762189 | -
Sterol 14Alpha-Demethylase | H+ + o2 + NADPH + 4,4-dimethyl-14alpha-hydroxymethyl-5alpha-cholest-8-en-3beta-ol -> 2 h2o + NADP+ + 4,4-dimethyl-14alpha-formyl-5alpha-cholest-8-en-3beta-ol | cytosol | - | LOC100762189 | -
Sterol 14Alpha-Demethylase | o2 + NADPH + 4,4-dimethyl-14alpha-formyl-5alpha-cholest-8-en-3beta-ol -> h2o + formate + NADP+ + 4,4-dimethyl-5alpha-cholesta-8,14-dien-3beta-ol | cytosol | - | LOC100762189 | -
Delta14-Sterol Reductase | H+ + NADPH + 4,4-dimethyl-5alpha-cholesta-8,14-dien-3beta-ol -> NADP+ + 4,4-dimethylcholesta-8(9)-en-3beta-ol | cytosol | - | Lbr or Tm7sf2 | -
Methylsterol Monooxygenase | H+ + o2 + NADPH + 4,4-dimethylcholesta-8(9)-en-3beta-ol -> h2o + NADP+ + 4'-hydroxymethyl-4'-methyl-5'-cholesta-8-en-3'-ol | cytosol | - | Msmo1 or Faxdc2 | -
Methylsterol Monooxygenase | H+ + o2 + NADPH + 4'-hydroxymethyl-4'-methyl-5'-cholesta-8-en-3'-ol -> 2 h2o + NADP+ + 4'-formyl-4'-methyl-5'-cholesta-8-en-3'-ol | cytosol | - | Msmo1 or Faxdc2 | -
Methylsterol Monooxygenase | H+ + o2 + NADPH + 4'-formyl-4'-methyl-5'-cholesta-8-en-3'-ol -> h2o + NADP+ + 4'-carboxy-4'-methyl-5'-cholesta-8-en-3'-ol | cytosol | - | Msmo1 or Faxdc2 | -
3Beta-Hydroxysteroid-4Alpha-Carboxylate 3-Dehydrogenase (Decarboxylating) | NADP+ + 4'-carboxy-4'-methyl-5'-cholesta-8-en-3'-ol -> H+ + co2 + NADPH + 4'-methyl-5'-cholesta-8-en-3-one | cytosol | - | Nsdhl | -
3Beta-Hydroxysteroid 3-Dehydrogenase | H+ + NADPH + 4'-methyl-5'-cholesta-8-en-3-one -> NADP+ + 4'-methyl-cholesta-8-enol | cytosol | - | Hsd17b7 | -
Methylsterol Monooxygenase | H+ + o2 + NADPH + 4'-methyl-cholesta-8-enol -> h2o + NADP+ + 4alpha-hydroxymethyl-5alpha-cholesta-8-en-3beta-ol | cytosol | - | Msmo1 or Faxdc2 | -
Methylsterol Monooxygenase | H+ + o2 + NADPH + 4alpha-hydroxymethyl-5alpha-cholesta-8-en-3beta-ol -> 2 h2o + NADP+ + 4alpha-formyl-5alpha-cholesta-8-en-3beta-ol | cytosol | - | Msmo1 or Faxdc2 | -
Methylsterol Monooxygenase | H+ + o2 + NADPH + 4alpha-formyl-5alpha-cholesta-8-en-3beta-ol -> h2o + NADP+ + 4'-carboxy-5'-cholesta-8-en-3'-ol | cytosol | - | Msmo1 or Faxdc2 | -
3Beta-Hydroxysteroid-4Alpha-Carboxylate 3-Dehydrogenase (Decarboxylating) | NADP+ + 4'-carboxy-5'-cholesta-8-en-3'-ol -> H+ + co2 + NADPH + 5alpha-cholest-8-en-3-one | cytosol | - | Nsdhl | -
3Beta-Hydroxysteroid 3-Dehydrogenase | H+ + NADPH + 5alpha-cholest-8-en-3-one -> NADP+ + 5alpha-cholest-8-en-3beta-ol | cytosol | - | Hsd17b7 | -
RE3136 | 5alpha-cholest-8-en-3beta-ol <-> 5alpha-cholest-7-en-3beta-ol | cytosol | - | Ebp | -
HMR 1557 | H+ + NADH + o2 + 5alpha-cholest-7-en-3beta-ol -> 2 h2o + NAD+ + cholesta-5,7-dien-3beta-ol | cytosol | - | Sc5d | -
Squalene synthase | H+ + NADPH + 2 farnesyl diphosphate -> NADP+ + 2 diphosphate + squalene c30h50 | endoplasmic reticulum | 2.5.1.21 | Fdft1 | -
Presqualene Diphosphate:Farnesyl-Diphosphate Farnesyltransferase | H+ + NADPH + presqualene diphosphate <-> NADP+ + diphosphate + squalene c30h50 | endoplasmic reticulum | - | Fdft1 | -
Squalene epoxidase, endoplasmic reticular (NADP) | o2 + H+ + NADPH + squalene c30h50 -> h2o + NADP+ + s squalene 2 3 epoxide c30h50o | endoplasmic reticulum | 1.14.13.132, 1.14.14.17, 1.14.99.7 | Sqle | -
lanosterol synthase | s squalene 2 3 epoxide c30h50o -> lanosterol c30h50o | endoplasmic reticulum | 5.4.99.7 | Lss | -
cytochrome P450 lanosterol 14-alpha-demethylase | 3 o2 + 2 H+ + 3 NADPH + lanosterol c30h50o -> 4 h2o + 3 NADP+ + 4 4 dimethylcholesta 8 14 24 trienol c29h46o + formate | endoplasmic reticulum | - | LOC100762189 | -
C-14 sterol reductase | H+ + NADPH + 4 4 dimethylcholesta 8 14 24 trienol c29h46o <-> NADP+ + 4 4 dimethylzymosterol c29h48o | endoplasmic reticulum | - | Tm7sf2 | -
C-4 sterol methyl oxidase (4,4-dimethylzymosterol) | 3 o2 + 3 H+ + 3 NADPH + 4 4 dimethylzymosterol c29h48o -> 4 h2o + 3 NADP+ + 4 methylzymosterol intermediate 1 c29h46o3 | endoplasmic reticulum | - | Msmo1 or Faxdc2 | -
C-3 sterol dehydrogenase (4-methylzymosterol) | NADP+ + 4 methylzymosterol intermediate 1 c29h46o3 <-> co2 + H+ + NADPH + 4 methylzymosterol intermediate 2 c28h44o | endoplasmic reticulum | - | Nsdhl or LOC100768776 | -
C-4 methyl sterol oxidase | o2 + NADP+ + 4 methylzymosterol intermediate 2 c28h44o -> co2 + H+ + NADPH + 5alpha-Cholesta-8,24-dien-3-one | endoplasmic reticulum | - | Nsdhl | -
C-3 sterol keto reductase (zymosterol) | H+ + NADPH + 5alpha-Cholesta-8,24-dien-3-one -> NADP+ + zymosterol c27h44o | endoplasmic reticulum | - | Hsd17b7 | -
24-dehydrocholesterol reductase [Precursor] | zymosterol c27h44o + FADH2 -> FAD + 5alpha-cholest-8-en-3beta-ol | endoplasmic reticulum | - | Dhcr24 | -
3-beta-hydroxysteroid-delta(8),delta(7)-isomerase | 5alpha-cholest-8-en-3beta-ol <-> 5alpha-cholest-7-en-3beta-ol | endoplasmic reticulum | 5.3.3.5 | Ebp | -
Lathosterol oxidase | o2 + H+ + NADPH + 5alpha-cholest-7-en-3beta-ol -> 2 h2o + NADP+ + cholesta-5,7-dien-3beta-ol | endoplasmic reticulum | 1.14.21.6 | Sc5d or Cyp7a1 | -
7-dehydrocholesterol reductase | H+ + NADPH + cholesta-5,7-dien-3beta-ol -> NADP+ + chsterol c | endoplasmic reticulum | 1.3.1.21 | Dhcr7 | -
Acyl Coenzyme A:Cholesterol O-Acyltransferase | chsterol c + lauroyl coenzyme a -> CoA + cholest-5-en-3beta-yl dodecanoate | endoplasmic reticulum | - | Soat1 or Soat2 | -
Steryl-Ester Acylhydrolase | h2o + cholest-5-en-3beta-yl dodecanoate -> H+ + chsterol c + dodecanoic acid | endoplasmic reticulum | - | Lipa or Cel | -
Acyl Coenzyme A:Cholesterol O-Acyltransferase | chsterol c + tridecanoyl coenzyme a -> CoA + cholesterol-ester-tridec | endoplasmic reticulum | - | Soat1 or Soat2 | -
Steryl-Ester Acylhydrolase | h2o + cholesterol-ester-tridec -> H+ + chsterol c + tridecanoic acid | endoplasmic reticulum | - | Lipa or Cel | -
Acyl Coenzyme A:Cholesterol O-Acyltransferase | chsterol c + myristoyl coenzyme a -> CoA + cholest-5-en-3beta-yl tetradecanoate | endoplasmic reticulum | - | Soat1 or Soat2 | -
Steryl-Ester Acylhydrolase | h2o + cholest-5-en-3beta-yl tetradecanoate -> H+ + chsterol c + tetradecanoic acid | endoplasmic reticulum | - | Lipa or Cel | -
Acyl Coenzyme A:Cholesterol O-Acyltransferase | chsterol c + 9e-tetradecenoyl coenzyme a -> CoA + cholest-5-en-3b-yl (9z-tetradecenoate) | endoplasmic reticulum | - | Soat1 or Soat2 | -
Steryl-Ester Acylhydrolase | h2o + cholest-5-en-3b-yl (9z-tetradecenoate) -> H+ + chsterol c + 9e-tetradecenoic acid (n-c14:1) | endoplasmic reticulum | - | Lipa or Cel | -
Acyl Coenzyme A:Cholesterol O-Acyltransferase | chsterol c + cis-7-tetradecenoyl-CoA -> CoA + cholesterol-ester-7-tetrade | endoplasmic reticulum | - | Soat1 or Soat2 | -
Steryl-Ester Acylhydrolase | h2o + cholesterol-ester-7-tetrade -> H+ + chsterol c + 7z-tetradecenoic acid | endoplasmic reticulum | - | Lipa or Cel | -
Acyl Coenzyme A:Cholesterol O-Acyltransferase | chsterol c + (5Z)-tetradecenoyl-CoA(4-) -> CoA + cholesterol-ester-5-tetra | endoplasmic reticulum | - | Soat1 or Soat2 | -
Steryl-Ester Acylhydrolase | h2o + cholesterol-ester-5-tetra -> H+ + chsterol c + 5z-tetradecenoic acid | endoplasmic reticulum | - | Lipa or Cel | -
Acyl Coenzyme A:Cholesterol O-Acyltransferase | chsterol c + pentadecanoyl coenzyme a -> CoA + cholest-5-en-3b-yl (pentadecanoate) | endoplasmic reticulum | - | Soat1 or Soat2 | -
Steryl-Ester Acylhydrolase | h2o + cholest-5-en-3b-yl (pentadecanoate) -> H+ + chsterol c + pentadecanoic acid | endoplasmic reticulum | - | Lipa or Cel | -
Acyl Coenzyme A:Cholesterol O-Acyltransferase | chsterol c + 7z-hexadecenoyl coenzyme a -> CoA + cholesterol-ester-7-hexa | endoplasmic reticulum | - | Soat1 or Soat2 | -
Steryl-Ester Acylhydrolase | h2o + cholesterol-ester-7-hexa -> H+ + chsterol c + 7z-hexadecenoic acid | endoplasmic reticulum | - | Lipa or Cel | -
Acyl Coenzyme A:Cholesterol O-Acyltransferase | chsterol c + heptadecanoyl coenzyme a -> CoA + cholest-5-en-3b-yl (heptadecanoate) | endoplasmic reticulum | - | Soat1 or Soat2 | -
Steryl-Ester Acylhydrolase | h2o + cholest-5-en-3b-yl (heptadecanoate) -> H+ + chsterol c + margaric acid | endoplasmic reticulum | - | Lipa or Cel | -
Acyl Coenzyme A:Cholesterol O-Acyltransferase | chsterol c + 10z-heptadecenoyl coenzyme a -> CoA + cholest-5-en-3b-yl (9z-heptadecenoate) | endoplasmic reticulum | - | Soat1 or Soat2 | -
Steryl-Ester Acylhydrolase | h2o + cholest-5-en-3b-yl (9z-heptadecenoate) -> H+ + chsterol c + 10z-heptadecenoic acid | endoplasmic reticulum | - | Lipa or Cel | -
Acyl Coenzyme A:Cholesterol O-Acyltransferase | chsterol c + 9z-heptadecenoyl coenzyme a -> CoA + cholesterol-ester-9-heptade | endoplasmic reticulum | - | Soat1 or Soat2 | -
Steryl-Ester Acylhydrolase | h2o + cholesterol-ester-9-heptade -> H+ + chsterol c + 9z-heptadecenoic acid | endoplasmic reticulum | - | Lipa or Cel | -
Acyl Coenzyme A:Cholesterol O-Acyltransferase | chsterol c + 13z-octadecenoyl coenzyme a -> CoA + cholesterol-ester-13-octade | endoplasmic reticulum | - | Soat1 or Soat2 | -
Steryl-Ester Acylhydrolase | h2o + cholesterol-ester-13-octade -> H+ + chsterol c + 13z-octadecenoic acid | endoplasmic reticulum | - | Lipa or Cel | -
Acyl Coenzyme A:Cholesterol O-Acyltransferase | chsterol c + cis-vaccenoyl CoA -> CoA + cholesterol-ester-cis-vac | endoplasmic reticulum | - | Soat1 or Soat2 | -
Steryl-Ester Acylhydrolase | h2o + cholesterol-ester-cis-vac -> H+ + chsterol c + vaccenic acid | endoplasmic reticulum | - | Lipa or Cel | -
Acyl Coenzyme A:Cholesterol O-Acyltransferase | chsterol c + 9e-octadecenoic acid -> CoA + cholesterol-ester-9-octa | endoplasmic reticulum | - | Soat1 or Soat2 | -
Steryl-Ester Acylhydrolase | h2o + cholesterol-ester-9-octa -> H+ + chsterol c + elaidic acid | endoplasmic reticulum | - | Lipa or Cel | -
Acyl Coenzyme A:Cholesterol O-Acyltransferase | chsterol c + 6Z,9Z-octadecadienoyl-CoA -> CoA + cholesterol-ester-6,9-octa | endoplasmic reticulum | - | Soat1 or Soat2 | -
Steryl-Ester Acylhydrolase | h2o + cholesterol-ester-6,9-octa -> H+ + chsterol c + linoelaidic acid (all trans c18:2) | endoplasmic reticulum | - | Lipa or Cel | -
Acyl Coenzyme A:Cholesterol O-Acyltransferase | chsterol c + nonadecanoyl coenzyme a -> CoA + cholest-5-en-3beta-yl nonadecanoate | endoplasmic reticulum | - | Soat1 or Soat2 | -
Steryl-Ester Acylhydrolase | h2o + cholest-5-en-3beta-yl nonadecanoate -> H+ + chsterol c + nonadecanoic acid | endoplasmic reticulum | - | Lipa or Cel | -
Acyl Coenzyme A:Cholesterol O-Acyltransferase | chsterol c + arachidyl coenzyme a -> CoA + cholest-5-en-3beta-yl eicosanoate | endoplasmic reticulum | - | Soat1 or Soat2 | -
Steryl-Ester Acylhydrolase | h2o + cholest-5-en-3beta-yl eicosanoate -> H+ + chsterol c + arachidic acid | endoplasmic reticulum | - | Lipa or Cel | -
Acyl Coenzyme A:Cholesterol O-Acyltransferase | chsterol c + 13z-eicosenoyl coenzyme a -> CoA + cholesterol-ester-13-eicose | endoplasmic reticulum | - | Soat1 or Soat2 | -
Steryl-Ester Acylhydrolase | h2o + cholesterol-ester-13-eicose -> H+ + chsterol c + 13z-eicosenoic acid | endoplasmic reticulum | - | Lipa or Cel | -
Acyl Coenzyme A:Cholesterol O-Acyltransferase | chsterol c + 11-cis-eicosenoyl-coa -> CoA + cholest-5-en-3beta-yl (11z-eicosenoate) | endoplasmic reticulum | - | Soat1 or Soat2 | -
Steryl-Ester Acylhydrolase | h2o + cholest-5-en-3beta-yl (11z-eicosenoate) -> H+ + chsterol c + 11-cis-eicosenoate | endoplasmic reticulum | - | Lipa or Cel | -
Acyl Coenzyme A:Cholesterol O-Acyltransferase | chsterol c + 9z-eicosenoyl coenzyme a -> CoA + cholesterol-ester-9-eicose | endoplasmic reticulum | - | Soat1 or Soat2 | -
Steryl-Ester Acylhydrolase | h2o + cholesterol-ester-9-eicose -> H+ + chsterol c + 9z-eicosenoic acid | endoplasmic reticulum | - | Lipa or Cel | -
Acyl Coenzyme A:Cholesterol O-Acyltransferase | chsterol c + 8z,11z-eicosadienoyl coenzyme a -> CoA + cholesterol-ester-8,11-eico | endoplasmic reticulum | - | Soat1 or Soat2 | -
Steryl-Ester Acylhydrolase | h2o + cholesterol-ester-8,11-eico -> H+ + chsterol c + 8z,11z-eicosadienoic acid | endoplasmic reticulum | - | Lipa or Cel | -
Acyl Coenzyme A:Cholesterol O-Acyltransferase | chsterol c + 5z,8z,11z-eicosatrienoyl coenzyme a -> CoA + cholesterol-ester-5,8,11-eico | endoplasmic reticulum | - | Soat1 or Soat2 | -
Steryl-Ester Acylhydrolase | h2o + cholesterol-ester-5,8,11-eico -> chsterol c + 5z,8z,11z-eicosatrienoic acid | endoplasmic reticulum | - | Lipa or Cel | -
Acyl Coenzyme A:Cholesterol O-Acyltransferase | chsterol c + heneicosanoyl coenzyme a -> CoA + cholesterol-ester-heneico | endoplasmic reticulum | - | Soat1 or Soat2 | -
Steryl-Ester Acylhydrolase | h2o + cholesterol-ester-heneico -> H+ + chsterol c + heneicosanoic acid | endoplasmic reticulum | - | Lipa or Cel | -
Acyl Coenzyme A:Cholesterol O-Acyltransferase | chsterol c + docosanoyl coenzyme a -> CoA + cholest-5-en-3beta-yl docosanoate | endoplasmic reticulum | - | Soat1 or Soat2 | -
Steryl-Ester Acylhydrolase | h2o + cholest-5-en-3beta-yl docosanoate -> H+ + chsterol c + docosanoic acid | endoplasmic reticulum | - | Lipa or Cel | -
Acyl Coenzyme A:Cholesterol O-Acyltransferase | chsterol c + Docosenoyl-CoA -> CoA + cholest-5-en-3b-yl (13z-docosenoate) | endoplasmic reticulum | - | Soat1 or Soat2 | -
Steryl-Ester Acylhydrolase | h2o + cholest-5-en-3b-yl (13z-docosenoate) -> H+ + chsterol c + 13-docosenoate | endoplasmic reticulum | - | Lipa or Cel | -
Acyl Coenzyme A:Cholesterol O-Acyltransferase | chsterol c + 11z-docosenoyl coenzyme a -> CoA + cholesterol-ester-11-docose | endoplasmic reticulum | - | Soat1 or Soat2 | -
Steryl-Ester Acylhydrolase | h2o + cholesterol-ester-11-docose -> H+ + chsterol c + 11z-docosenoic acid | endoplasmic reticulum | - | Lipa or Cel | -
Acyl Coenzyme A:Cholesterol O-Acyltransferase | chsterol c + tricosanoyl coenzyme a -> CoA + cholesterol-ester-trico | endoplasmic reticulum | - | Soat1 or Soat2 | -
Steryl-Ester Acylhydrolase | h2o + cholesterol-ester-trico -> H+ + chsterol c + tricosanoic acid | endoplasmic reticulum | - | Lipa or Cel | -
Acyl Coenzyme A:Cholesterol O-Acyltransferase | chsterol c + Lignoceroyl coenzyme A -> CoA + cholesterol-ester-tetraco | endoplasmic reticulum | - | Soat1 or Soat2 | -
Steryl-Ester Acylhydrolase | h2o + cholesterol-ester-tetraco -> H+ + chsterol c + lignocerate | endoplasmic reticulum | - | Lipa or Cel | -
Acyl Coenzyme A:Cholesterol O-Acyltransferase | chsterol c + nervonyl coenzyme a -> CoA + cholest-5-en-3beta-yl (15z-tetracosenoate) | endoplasmic reticulum | - | Soat1 or Soat2 | -
Steryl-Ester Acylhydrolase | h2o + cholest-5-en-3beta-yl (15z-tetracosenoate) -> H+ + chsterol c + nervonic acid | endoplasmic reticulum | - | Lipa or Cel | -
Acyl Coenzyme A:Cholesterol O-Acyltransferase | chsterol c + hexacosanoyl coa n c260coa c47h82n7o17p3s -> CoA + cholesterol-ester-hexacosa | endoplasmic reticulum | - | Soat1 or Soat2 | -
Steryl-Ester Acylhydrolase | h2o + cholesterol-ester-hexacosa -> H+ + chsterol c + Hexacosanoic acid | endoplasmic reticulum | - | Lipa or Cel | -
Acyl Coenzyme A:Cholesterol O-Acyltransferase | chsterol c + 17z-hexacosenoyl coenzyme a -> CoA + cholesterol-ester-hexecose | endoplasmic reticulum | - | Soat1 or Soat2 | -
Steryl-Ester Acylhydrolase | h2o + cholesterol-ester-hexecose -> H+ + chsterol c + 17z-hexacosenoic acid | endoplasmic reticulum | - | Lipa or Cel | -
Acyl Coenzyme A:Cholesterol O-Acyltransferase | chsterol c + stearidonyl coenzyme a -> CoA + cholesterol-ester-6,9,12,15-octa | endoplasmic reticulum | - | Soat1 or Soat2 | -
Steryl-Ester Acylhydrolase | h2o + cholesterol-ester-6,9,12,15-octa -> H+ + chsterol c + stearidonic acid c18:4, n-3 | endoplasmic reticulum | - | Lipa or Cel | -
Acyl Coenzyme A:Cholesterol O-Acyltransferase | chsterol c + eicosatetranoyl coenzyme a -> CoA + cholesterol-ester-8,11,14,17-eico | endoplasmic reticulum | - | Soat1 or Soat2 | -
Steryl-Ester Acylhydrolase | h2o + cholesterol-ester-8,11,14,17-eico -> H+ + chsterol c + omega-3-arachidonic acid | endoplasmic reticulum | - | Lipa or Cel | -
Acyl Coenzyme A:Cholesterol O-Acyltransferase | chsterol c + timnodonyl coenzyme a -> CoA + Cholest-5-En-3Beta-Yl (5Z,8Z,11Z,14Z,17Z-Eicosapentaenoate) | endoplasmic reticulum | - | Soat1 or Soat2 | -
Steryl-Ester Acylhydrolase | h2o + Cholest-5-En-3Beta-Yl (5Z,8Z,11Z,14Z,17Z-Eicosapentaenoate) -> H+ + chsterol c + 5,8,11,14,17-eicosapentenoic acid | endoplasmic reticulum | - | Lipa or Cel | -
Acyl Coenzyme A:Cholesterol O-Acyltransferase | chsterol c + clupanodonyl coa -> CoA + cholest-5-en-3beta-yl (7z,10z,13z,16z,19z-docosapentaenoate) | endoplasmic reticulum | - | Soat1 or Soat2 | -
Steryl-Ester Acylhydrolase | h2o + cholest-5-en-3beta-yl (7z,10z,13z,16z,19z-docosapentaenoate) -> H+ + chsterol c + docosapentaenoic acid | endoplasmic reticulum | - | Lipa or Cel | -
Acyl Coenzyme A:Cholesterol O-Acyltransferase | chsterol c + tetracosapentaenoyl coenzyme a, n-3 -> CoA + cholesterol-ester-9,12,15,18,21-tetra | endoplasmic reticulum | - | Soat1 or Soat2 | -
Steryl-Ester Acylhydrolase | h2o + cholesterol-ester-9,12,15,18,21-tetra -> H+ + chsterol c + 9z,12z,15z,18z,21z-tetracosapentaenoic acid | endoplasmic reticulum | - | Lipa or Cel | -
Acyl Coenzyme A:Cholesterol O-Acyltransferase | chsterol c + tetracosahexaenoyl coenzyme a -> CoA + cholesterol-ester-6,9,12,15,18,21-tetra | endoplasmic reticulum | - | Soat1 or Soat2 | -
Steryl-Ester Acylhydrolase | h2o + cholesterol-ester-6,9,12,15,18,21-tetra -> H+ + chsterol c + 6z,9z,12z,15z,18z,21z-tetracosahexaenoic acid | endoplasmic reticulum | - | Lipa or Cel | -
Acyl Coenzyme A:Cholesterol O-Acyltransferase | chsterol c + cervonyl coenzyme a -> CoA + Cholest-5-En-3Beta-Yl (4Z,7Z,10Z,13Z,16Z,19Z-Docosahexaenoate) | endoplasmic reticulum | - | Soat1 or Soat2 | -
Steryl-Ester Acylhydrolase | h2o + Cholest-5-En-3Beta-Yl (4Z,7Z,10Z,13Z,16Z,19Z-Docosahexaenoate) -> H+ + chsterol c + cervonic acid, c22:6 n-3 | endoplasmic reticulum | - | Lipa or Cel | -
Acyl Coenzyme A:Cholesterol O-Acyltransferase | chsterol c + 11z,14z,17z-eicosatrienoyl coenzyme a -> CoA + cholesterol-ester-11,14,17-eico | endoplasmic reticulum | - | Soat1 or Soat2 | -
Steryl-Ester Acylhydrolase | h2o + cholesterol-ester-11,14,17-eico -> H+ + chsterol c + 11z,14z,17z-eicosatrienoic acid | endoplasmic reticulum | - | Lipa or Cel | -
Acyl Coenzyme A:Cholesterol O-Acyltransferase | chsterol c + 13z,16z,19z-docosatrienoyl coenzyme a -> CoA + cholesterol-ester-13,16,19-doco | endoplasmic reticulum | - | Soat1 or Soat2 | -
Steryl-Ester Acylhydrolase | h2o + cholesterol-ester-13,16,19-doco -> H+ + chsterol c + 13z,16z,19z-docosatrienoic acid | endoplasmic reticulum | - | Lipa or Cel | -
Acyl Coenzyme A:Cholesterol O-Acyltransferase | chsterol c + dihomo-gamma-linolenyl coenzyme a -> CoA + cholest-5-en-3beta-yl (8z,11z,14z-eicosatrienoate) | endoplasmic reticulum | - | Soat1 or Soat2 | -
Steryl-Ester Acylhydrolase | h2o + cholest-5-en-3beta-yl (8z,11z,14z-eicosatrienoate) -> H+ + chsterol c + dihomo-gamma-linolenic acid (n-6) | endoplasmic reticulum | - | Lipa or Cel | -
Acyl Coenzyme A:Cholesterol O-Acyltransferase | chsterol c + adrenyl coenzyme a -> CoA + cholest-5-en-3beta-yl (7z,10z,13z,16z-docosatetraenoate) | endoplasmic reticulum | - | Soat1 or Soat2 | -
Steryl-Ester Acylhydrolase | h2o + cholest-5-en-3beta-yl (7z,10z,13z,16z-docosatetraenoate) -> H+ + chsterol c + adrenic acid | endoplasmic reticulum | - | Lipa or Cel | -
Acyl Coenzyme A:Cholesterol O-Acyltransferase | chsterol c + tetracosatetraenoyl coenzyme a -> CoA + cholesterol-ester-9,12,15,18-tetraco | endoplasmic reticulum | - | Soat1 or Soat2 | -
Steryl-Ester Acylhydrolase | h2o + cholesterol-ester-9,12,15,18-tetraco -> H+ + chsterol c + 9z,12z,15z,18z-tetracosatetraenoic acid | endoplasmic reticulum | - | Lipa or Cel | -
Acyl Coenzyme A:Cholesterol O-Acyltransferase | chsterol c + tetracosapentaenoyl coenzyme a, n-6 -> CoA + cholesterol-ester-6,9,12,15,18-tetraco | endoplasmic reticulum | - | Soat1 or Soat2 | -
Steryl-Ester Acylhydrolase | h2o + cholesterol-ester-6,9,12,15,18-tetraco -> H+ + chsterol c + 6z,9z,12z,15z,18z-tetracosapentaenoic acid | endoplasmic reticulum | - | Lipa or Cel | -
Acyl Coenzyme A:Cholesterol O-Acyltransferase | chsterol c + docosa-4,7,10,13,16-pentaenoyl coenzyme a -> CoA + cholesterol-ester-4,7,10,13,16-docosa | endoplasmic reticulum | - | Soat1 or Soat2 | -
Steryl-Ester Acylhydrolase | h2o + cholesterol-ester-4,7,10,13,16-docosa -> H+ + chsterol c + (4z,7z,10z,13z,16z)-docosa-4,7,10,13,16-pentaenoic acid | endoplasmic reticulum | - | Lipa or Cel | -
Acyl Coenzyme A:Cholesterol O-Acyltransferase | chsterol c + (11z,14z)-icosadienoyl coenzyme a -> CoA + cholest-5-en-3beta-yl (11z,14z-eicosadienoate) | endoplasmic reticulum | - | Soat1 or Soat2 | -
Steryl-Ester Acylhydrolase | h2o + cholest-5-en-3beta-yl (11z,14z-eicosadienoate) -> H+ + chsterol c + 11z,14z-eicosadienoic acid | endoplasmic reticulum | - | Lipa or Cel | -
Acyl Coenzyme A:Cholesterol O-Acyltransferase | chsterol c + 13z,16z-docosadienoyl coenzyme a -> CoA + cholest-5-en-3beta-yl (13z,16z-docosadienoate) | endoplasmic reticulum | - | Soat1 or Soat2 | -
Steryl-Ester Acylhydrolase | h2o + cholest-5-en-3beta-yl (13z,16z-docosadienoate) -> H+ + chsterol c + 13z,16z-docosadienoic acid | endoplasmic reticulum | - | Lipa or Cel | -
lanosterol D24-reductase Biosynthesis of steroids EC:1.3.1.72 | NADP+ + 5alpha-cholest-7-en-3beta-ol <-> H+ + NADPH + 5alpha-cholesta-7,24-dien-3beta-ol | endoplasmic reticulum | 1.3.1.72 | Dhcr24 | -
24-dehydrocholesterol reductase [Precursor] | FADH2 + 5alpha-cholesta-7,24-dien-3beta-ol -> FAD + 5alpha-cholest-7-en-3beta-ol | endoplasmic reticulum | - | Dhcr24 or Cyp7a1 | -
Lathosterol oxidase | o2 + H+ + NADPH + 5alpha-cholesta-7,24-dien-3beta-ol -> 2 h2o + NADP+ + 7-dehydrodesmosterol | endoplasmic reticulum | - | Sc5d | -
7-dehydrocholesterol reductase | H+ + NADPH + 7-dehydrodesmosterol -> NADP+ + desmosterol; 3beta-cholesta-5,24-dien-3-ol | endoplasmic reticulum | 1.3.1.21 | Dhcr7 | -
24-dehydrocholesterol reductase [Precursor] | FADH2 + desmosterol; 3beta-cholesta-5,24-dien-3-ol -> FAD + chsterol c | endoplasmic reticulum | - | Dhcr24 | -
24-dehydrocholesterol reductase (NADPH) | H+ + NADPH + zymosterol c27h44o <-> NADP+ + 5alpha-cholest-8-en-3beta-ol | endoplasmic reticulum | 1.3.1.72 | Dhcr24 | -
3-beta-hydroxysteroid-delta(8),delta(7)-isomerase | zymosterol c27h44o -> 5alpha-cholesta-7,24-dien-3beta-ol | endoplasmic reticulum | 5.3.3.5 | Ebp | -
C-4 methyl sterol oxidase | o2 + NAD+ + 4 methylzymosterol intermediate 2 c28h44o -> co2 + H+ + NADH + 5alpha-Cholesta-8,24-dien-3-one | endoplasmic reticulum | - | Msmo1 or Nsdhl or Faxdc2 | -
C-3 sterol dehydrogenase (4-methylzymosterol) | NAD+ + 4 methylzymosterol intermediate 1 c29h46o3 -> co2 + H+ + NADH + 4 methylzymosterol intermediate 2 c28h44o | endoplasmic reticulum | 5.3.3.1 | Nsdhl or LOC100768776 | -
Farnesyl-diphosphate farnesyltransferase | 2 farnesyl diphosphate -> presqualene diphosphate + diphosphate | endoplasmic reticulum | - | Fdft1 | -
Hydroxymethylglutaryl CoA synthase (ir) | h2o + acetyl-coa + acetoacetyl-coa -> CoA + H+ + hydroxymethylglutaryl coa c27h39n7o20p3s | mitochondrion | - | Hmgcs2 | -
hydroxymethylglutaryl-CoA lyase | hydroxymethylglutaryl coa c27h39n7o20p3s -> acetyl-coa + acetoacetate | mitochondrion | 4.1.3.4 | Hmgcl | -
acetoacetyl-CoA synthetase | CoA + atp c10h12n5o13p3 + acetoacetate -> amp c10h12n5o7p + diphosphate + acetoacetyl-coa | mitochondrion | 6.2.1.16 | Aacs | -

Subsystem: CHOLESTEROL METABOLISM